Vitamin B6 metabolism in Anaplasma phagocytophilum (strain HZ)
Subsystem of Path2Models BMID000000140344, a genome-scale metabolic model of Anaplasma phagocytophilum (strain HZ). It holds 14 reactions and 5 genes.
The model assigns no subsystems; reactions are grouped by the KEGG pathway of their KEGG reaction, so a group may be only a fragment of its pathway. Arrows are two-way because the pipeline did not curate directions.

1. Pyridoxamine-5'-phosphate:oxygen oxidoreductase (deaminating), EC 1.4.3.5
   H2O + pyridoxamine 5'-phosphate(1-) + dioxygen ⇌ NH4(+) + pyridoxal 5'-phosphate + hydrogen peroxide  (intracellular)
   Genes: APH_1008 or MetaCyc_GHPM_1008_MONOMER

2. Pyridoxamine:oxygen oxidoreductase (deaminating), EC 1.4.3.5
   H2O + dioxygen + pyridoxaminium(1+) ⇌ NH4(+) + hydrogen peroxide + pyridoxal  (intracellular)
   Genes: APH_1008

3. Pyridoxine:oxygen oxidoreductase (deaminating), EC 1.1.3.12, 1.4.3.5
   dioxygen + pyridoxine ⇌ hydrogen peroxide + pyridoxal  (intracellular)
   Genes: APH_1008

4. Pyridoxine:NADP+ 4-oxidoreductase, EC 1.1.1.65
   H(+) + pyridoxal + NADPH ⇌ pyridoxine + NADP(+)  (intracellular)
   Genes: APH_1008

5. ATP:pyridoxine 5'-phosphotransferase, EC 2.7.1.-, 2.7.1.35
   H(+) + pyridoxine 5'-phosphate(2-) + ADP ⇌ ATP + pyridoxine  (intracellular)

6. ATP:pyridoxal 5'-phosphotransferase, EC 2.7.1.35
   H(+) + pyridoxal 5'-phosphate + ADP ⇌ ATP + pyridoxal  (intracellular)

7. Pyridoxine 5-phosphate:oxygen oxidoreductase, EC 1.4.3.5
   dioxygen + pyridoxine 5'-phosphate(2-) ⇌ pyridoxal 5'-phosphate + hydrogen peroxide  (intracellular)
   Genes: APH_1008 or MetaCyc_GHPM_1008_MONOMER

8. pyridoxine 5'-phosphate synthase, EC 2.6.99.2
   H(+) + 2 H2O + pyridoxine 5'-phosphate(2-) + phosphate ⇌ 3-ammonio-2-oxopropyl phosphate(1-) + 1-deoxy-D-xylulose 5-phosphate(2-)  (intracellular)
   Genes: APH_0790 or MetaCyc_GHPM_790_MONOMER

9. R07406, EC 1.1.1.262
   2 H(+) + (2S)-2-amino-3-oxo-4-(phosphonatooxy)butanoate ⇌ 3-ammonio-2-oxopropyl phosphate(1-) + CO(2)  (intracellular)

10. ATP:pyridoxal 5'-phosphotransferase, EC 2.7.1.35
   H(+) + pyridoxamine 5'-phosphate(1-) + ADP ⇌ ATP + pyridoxaminium(1+)  (intracellular)

11. NAD-dependent threonine 4-phosphate dehydrogenase, EC 1.1.1.262
   2 H(+) + NADH(2-) + (2S)-2-amino-3-oxo-4-(phosphonatooxy)butanoate ⇌ 4-(phosphonooxy)-L-threonine + NAD(+)  (intracellular)

12. 4-phospho-D-erythronate:NAD+ 2-oxidoreductase, EC 1.1.1.290
   H(+) + NADH(2-) + (R)-3-hydroxy-2-oxo-4-(phosphonatoooxy)butanoate ⇌ 4-O-phosphonato-D-erythronate(3-) + NAD(+)  (intracellular)

13. D-erythrose 4-phosphate:NAD+ oxidoreductase, EC 1.2.1.72
   H2O + D-erythrose 4-phosphate(2-) + NAD(+) ⇌ 2 H(+) + NADH(2-) + 4-O-phosphonato-D-erythronate(3-)  (intracellular)
   Genes: MetaCyc_GHPM_1349_MONOMER

14. O-Phospho-4-hydroxy-L-threonine:2-oxoglutarate aminotransferase, EC 2.6.1.52
   2-oxoglutarate + 4-(phosphonooxy)-L-threonine ⇌ (R)-3-hydroxy-2-oxo-4-(phosphonatoooxy)butanoate + L-glutamate  (intracellular)